Pathway: Degradation of aromatic compounds - Marinilongibacter aquaticus
KEGG pathway maqa01220
Organism: Marinilongibacter aquaticus (Prokaryotes > Bacteria > Bacteroidota > Marinilongibacter)
Genes are placed on KEGG's reference pathway by orthology. The organism may not use every step.
Only part of this genome's gene assignments is listed here.
Class: Pathway map

Reactions
  2-Carboxy-2,5-dihydro-5-oxofuran-2-acetate => 2-Oxo-2,3-dihydrofuran-5-acetate. 2-Carboxy-2,5-dihydro-5-oxofuran-2-acetate <=> 2-Oxo-2,3-dihydrofuran-5-acetate + CO2 (R03470, EC 4.1.1.44). Catalysed by 4-carboxymuconolactone decarboxylase: LAG90_05300.
  epsilon-Caprolactone => 6-Hydroxyhexanoic acid. epsilon-Caprolactone + H2O <=> 6-Hydroxyhexanoic acid (R03751, EC 3.1.1.17). Catalysed by gluconolactonase: LAG90_13625.
  6-Hydroxyhexanoic acid => Adipate semialdehyde. 6-Hydroxyhexanoic acid + NADP+ <=> Adipate semialdehyde + NADPH + H+ (R05231, EC 1.1.1.2). Catalysed by alcohol dehydrogenase (NADP+): LAG90_17105.
